One subsystem of Generated from BioCyc Pathway/Genome Database (SystemsBioinformatics/pub-data), a genome-scale metabolic model of Pseudomonas putida KT2440: 8 reactions and 9 genes.

reaction | equation | compartment | EC | gene rule | PMID
ATP:FMN adenylyltransferase | FMN + ATP + H+ => FAD + diphosphate | CCO-CYTOSOL | 2.7.7.2 | PP_0602 | -
GTP 7,8-8,9-dihydrolase (pyrophosphate-forming) | GTP + 3 H2O => formate + 2,5-diamino-6-(5-phospho-D-ribosylamino)pyrimidin-4(3H)-one + diphosphate + 2 H+ | CCO-CYTOSOL | 3.5.4.25 | (PP_0516) or (PP_0522) or (PP_3813) | -
2,5-Diamino-6-hydroxy-4-(5-phosphoribosylamino)-pyrimidine | 2,5-diamino-6-(5-phospho-D-ribosylamino)pyrimidin-4(3H)-one + H2O + H+ => 5-amino-6-(5-phospho-D-ribosylamino)uracil + ammonium | CCO-CYTOSOL | 3.5.4.26 | PP_0514 | -
5-amino-6-(5-phosphoribitylamino)uracil:NADP+ 1'-oxidoreductase | 5-amino-6-(5-phospho-D-ribosylamino)uracil + NADPH + H+ => 5-amino-6-(5-phospho-D-ribitylamino)uracil + NADP+ | CCO-CYTOSOL | 1.1.1.193 | PP_0514 | -
pyrimidine phosphatase | 5-amino-6-(5-phospho-D-ribitylamino)uracil + H2O => 5-amino-6-(D-ribitylamino)uracil + phosphate | CCO-CYTOSOL | 3.1.3.104 | - | -
6,7-Dimethyl-8-(1-D-ribityl)lumazine:6,7-dimethyl-8-(1-D-ribityl) | 5-amino-6-(D-ribitylamino)uracil + 1-deoxy-L-glycero-tetrulose 4-phosphate => 6,7-dimethyl-8-(1-D-ribityl)lumazine + phosphate + 2 H2O + H+ | CCO-CYTOSOL | 2.5.1.78 | PP_0517 | -
6,7-Dimethyl-8-(1-D-ribityl)lumazine:6,7-dimethyl-8-(1-D-ribityl) | 2 6,7-dimethyl-8-(1-D-ribityl)lumazine + H+ => 5-amino-6-(D-ribitylamino)uracil + riboflavin | CCO-CYTOSOL | 2.5.1.9 | (PP_0515) or (PP_2916) | -
3,4-Dihydroxy-2-butanone 4-phosphate synthase | D-ribulose 5-phosphate => formate + 1-deoxy-L-glycero-tetrulose 4-phosphate + H+ | CCO-CYTOSOL | 4.1.99.12 | (PP_0516) or (PP_0530) or (PP_3813) | -

Subsystem: flavin biosynthesis I (bacteria and plants)